Organism: Homo sapiens
Category: Metabolic

Reactions and transport:
1. NADH + Dihydroxyacetone phosphate + Hydrogen Ion => NAD + Glycerol 3-phosphate; catalysed by Glycerol-3-phosphate dehydrogenase [NAD(+)], cytoplasmic (GPD1)
2. Gondoyl-CoA + Glycerol 3-phosphate => Coenzyme A + LPA(20:1(11Z)/0:0); catalysed by Glycerol-3-phosphate acyltransferase 1, mitochondrial (GPAM)
3. Docosahexaenoyl-CoA + LPA(20:1(11Z)/0:0) => Coenzyme A + PA(20:1(11Z)/22:6(4Z,7Z,10Z,13Z,16Z,19Z)); catalysed by 1-acyl-sn-glycerol-3-phosphate acyltransferase alpha (AGPAT1)
4. Water + PA(20:1(11Z)/22:6(4Z,7Z,10Z,13Z,16Z,19Z)) => DG(20:1(11Z)/22:6(4Z,7Z,10Z,13Z,16Z,19Z)/0:0) + Phosphate; catalysed by Phosphatidate phosphatase LPIN1 (LPIN1)
5. Arachidonyl-CoA + DG(20:1(11Z)/22:6(4Z,7Z,10Z,13Z,16Z,19Z)/0:0) => Coenzyme A + TG(20:1(11Z)/22:6(4Z,7Z,10Z,13Z,16Z,19Z)/20:4(5Z,8Z,11Z,14Z)); catalysed by Diacylglycerol O-acyltransferase 1 (DGAT1)

Linked pathways:
Glycolysis via Dihydroxyacetone phosphate

Proteins:
Glycerol-3-phosphate acyltransferase 1, mitochondrial (GPAM, Q9HCL2); Glycerol-3-phosphate dehydrogenase [NAD(+)], cytoplasmic (GPD1, P21695); 1-acyl-sn-glycerol-3-phosphate acyltransferase alpha (AGPAT1, Q99943); Diacylglycerol O-acyltransferase 1 (DGAT1, O75907); Phosphatidate phosphatase LPIN1 (LPIN1, Q14693)

Metabolites:
Arachidonyl-CoA; Coenzyme A; DG(20:1(11Z)/22:6(4Z,7Z,10Z,13Z,16Z,19Z)/0:0); Dihydroxyacetone phosphate; Docosahexaenoyl-CoA; Glycerol 3-phosphate; Gondoyl-CoA; Hydrogen Ion; LPA(20:1(11Z)/0:0); NAD; NADH; PA(20:1(11Z)/22:6(4Z,7Z,10Z,13Z,16Z,19Z)); Phosphate; TG(20:1(11Z)/22:6(4Z,7Z,10Z,13Z,16Z,19Z)/20:4(5Z,8Z,11Z,14Z)); Water

Description:
A triglyceride (TG, triacylglycerol, TAG, or triacylglyceride) is an ester derived from glycerol and three fatty acids. Triglycerides are the main constituents of body fat in humans and other animals, as well as vegetable fat. They are also present in the blood to enable the bidirectional transference of adipose fat and blood glucose from the liver, and are a major component of human skin oils. (Wikipedia) De novo biosynthesis of triglycerides is also known as the phosphatidic acid pathway, and it is mainly associated with the liver and adipose tissue. All membrane-localized enzymes are coloured dark green in the image. First, dihydroxyacetone phosphate (or glycerone phosphate) from glycolysis is used by the cytosolic enzyme glycerol-3-phosphate dehydrogenase [NAD(+)] to synthesize sn-glycerol 3-phosphate. Second, the mitochondrial outer membrane enzyme glycerol-3-phosphate acyltransferase esterifies an acyl-group to the sn-1 position of sn-glycerol 3-phosphate to form 1-acyl-sn-glycerol 3-phosphate (lysophosphatidic acid or LPA). The next three steps are localized to the endoplasmic reticulum membrane. The enzyme 1-acyl-sn-glycerol-3-phosphate acyltransferase converts LPA into phosphatidic acid (1,2-diacyl-sn-glycerol 3-phosphate) by esterifying an acyl-group to the sn-2 position of the glycerol backbone. Next, magnesium-dependent phosphatidate phosphatase catalyzes the conversion of phosphatidic acid into diacylglycerol. Last, the enzyme diacylglycerol O-acyltransferase synthesizes triacylglycerol from diacylglycerol and a fatty acyl-CoA.

References:
PMID 18238778, PMID 21873652, PMID 16214399, PMID 8944226, PMID 24549054, PMID 7772607, PMID 14702039, PMID 17974005

Pathway: De Novo Triacylglycerol Biosynthesis TG(20:1(11Z)/22:6(4Z,7Z,10Z,13Z,16Z,19Z)/20:4(5Z,8Z,11Z,14Z)) (SMP0022984, PW023859)